Fructose and mannose metabolism in Lactobacillus jensenii
Subsystem of Lactobacillus jensenii MD IIE-70(2) (Tjmoutinho/Lactobacillus), a genome-scale metabolic model of Lactobacillus jensenii. It holds 6 reactions and 7 genes.
The model file names no subsystems; reactions are grouped by the subsystem or pathway that their identifiers have in BiGG, VMH, KEGG or MetaCyc, so a group may be only a fragment of its pathway.

reaction | equation | compartment | EC | gene rule | PMID
rxn02262_c: ATP:6-deoxy-L-galactose 1-phosphotransferase | ATP + L-Fucose <=> ADP + H+ + L-Fucose 1-phosphate | cytosol | 2.7.1.52 | 1381119_._3_._peg_._985 | -
rxn00627_c: ATP:D-fructose 1-phosphotransferase | ATP + D-Fructose <=> ADP + H+ + D-fructose-1-phosphate | cytosol | 2.7.1.3 | 1381119_._3_._peg_._1025 | -
rxn01492_c: ATP:D-fructose-1-phosphate 6-phosphotransferase | ATP + D-fructose-1-phosphate <=> ADP + H+ + D-fructose-1,6-bisphosphate | cytosol | 2.7.1.56 | 1381119_._3_._peg_._985 or 1381119_._3_._peg_._393 | -
rxn01870_c: D-Fructose 1-phosphate D-glyceraldehyde-3-phosphate-lyase | D-fructose-1-phosphate <=> Glycerone-phosphate + D-Glyceraldehyde | cytosol | 4.1.2.13 | 1381119_._3_._peg_._529 | -
rxn01621_c: L-Rhamnulose-1-phosphate lactaldehyde-lyase | L-Rhamnulose 1-phosphate <=> Glycerone-phosphate + L-Lactaldehyde | cytosol | 4.1.2.19 | 1381119_._3_._peg_._434 | -
rxn00780_c: ATP:D-glyceraldehyde 3-phosphotransferase | ATP + D-Glyceraldehyde <=> ADP + H+ + Glyceraldehyde3-phosphate | cytosol | 2.7.1.28 | 1381119_._3_._peg_._1133 or 1381119_._3_._peg_._1134 | -

Genes: 1381119_._3_._peg_._1133, 1381119_._3_._peg_._1134, 1381119_._3_._peg_._985, 1381119_._3_._peg_._393, 1381119_._3_._peg_._1025, 1381119_._3_._peg_._529, 1381119_._3_._peg_._434